molybdenum cofactor biosynthesis in an organism or community that the file does not name
Subsystem of new_model_v2 (LewisLabUCSD/celegans_reconciliation), a genome-scale metabolic model of an organism or community that the file does not name. It holds 10 reactions and 6 genes.

- GTP => Diphosphate + cyclic pyranopterin monophosphate in the mitochondrion. cyclic pyranopterin monophosphate synthase (EC 4.1.99.18), encoded by F49E2.1. proteins: MONOMER909-399
- GTP => Diphosphate + cyclic pyranopterin monophosphate in the cytosol. cyclic pyranopterin monophosphate synthase (EC 4.1.99.18), encoded by (F49E2.1) or (F49H6.5). proteins: MONOMER909-399, F49H6.5
- H2O + cyclic pyranopterin monophosphate + 2 thiocarboxylated small subunit of molybdopterin synthase => molybdopterin + 2 small subunit of molybdopterin synthase in the cytosol. molybdopterin synthase (EC 2.8.1.12), encoded by K10D2.7 and T27A3.6. proteins: K10D2.7, T27A3.6
- ATP + 2 H+ + molybdopterin => Diphosphate + Adenylated molybdopterin in the cytosol. molybdopterin adenylyltransferase (EC 2.7.7.75), encoded by T06H11.4. proteins: T06H11.4
- Molybdate + Adenylated molybdopterin => AMP + H2O + molybdenum cofactor in the cytosol. molybdopterin molybdotransferase (EC 2.10.1.1), encoded by T06H11.4. proteins: T06H11.4
- ATP + small subunit of molybdopterin synthase => Diphosphate + carboxy-adenylated small subunit of molybdopterin synthase in the cytosol. molybdopterin-synthase adenylyltransferase (EC 2.7.7.80), encoded by F42G8.6. proteins: F42G8.6
- [L-cysteine desulfurase]-S-sulfanyl-L-cysteine + carboxy-adenylated small subunit of molybdopterin synthase => AMP + L-cysteine desulfurase + thiocarboxylated small subunit of molybdopterin synthase in the cytosol. molybdopterin synthase sulfurtransferase (EC 2.8.1.11), no gene assigned.
- 2 H+ + ATP + molybdopterin => adenylyl-molybdopterin + Diphosphate in the nucleus. molybdopterin adenylyltransferase (EC 2.7.7.75), encoded by T06H11.4. proteins: T06H11.4
- adenylyl-molybdopterin + Molybdate => molybdenum cofactor + H2O + AMP in the nucleus. molybdopterin molybdotransferase (EC 2.10.1.1), encoded by T06H11.4. proteins: T06H11.4
- ATP + small subunit of molybdopterin synthase => Diphosphate + carboxy-adenylated small subunit of molybdopterin synthase in the nucleus. molybdopterin-synthase adenylyltransferase (EC 2.7.7.80), encoded by F42G8.6. proteins: F42G8.6